Alternate Carbon Metabolism in an organism that the file does not name
Subsystem of combine_halo_meta100_iML1515_gap_fill_with_core_biomass_without_missing_genes (Halo-GEM), a genome-scale metabolic model of an organism that the file does not name. It holds 81 reactions and 75 genes.

reaction | equation | compartment | EC | gene rule | PMID
Xylulokinase | ATP + D-xylulose → ADP + H+ + D-xylulose 5-phosphate | cytosol | 2.7.1.17 | g3007 | -
Phosphopentomutase 2 (deoxyribose) | 2-deoxy-alpha-D-ribose 1-phosphate ⇌ DEOXY-RIBOSE-5P | cytosol | 5.4.2.7 | g2889 | -
Deoxyribose-phosphate aldolase | DEOXY-RIBOSE-5P → acetaldehyde + D-glyceraldehyde 3-phosphate | cytosol | 4.1.2.4 | g2891 | -
Aldehyde dehydrogenase (acetaldehyde, NADP) | acetaldehyde + NADP+ + H2O → acetate + NADPH + 2 H+ | cytosol | 1.2.1.-, 1.2.1.4, 1.2.1.5 | g1068 or g2736 | -
Phosphopentomutase | alpha-D-ribose-1-phosphate ⇌ Alpha-D-Ribose 5-phosphate | cytosol | 5.4.2.-, 5.4.2.2, 5.4.2.7 | g2889 | -
Ribose 5-phosphate phosphatase | Alpha-D-Ribose 5-phosphate + H2O → D-Ribose + phosphate | cytosol | - | g3390 | -
Arabinose-5-phosphate isomerase | D-ribulose 5-phosphate ⇌ aldehydo-D-arabinose 5-phosphate | cytosol | 5.3.1.13 | g0391 | -
Alcohol dehydrogenase (glycerol) | D-Glyceraldehyde + NADH + H+ ⇌ glycerol + NAD+ | cytosol | 1.1.1.21, 1.1.1.72 | g1067 | -
Glycerol kinase | ATP + glycerol → ADP + sn-glycerol 3-phosphate + H+ | cytosol | 2.7.1.30 | g0173 | -
Glycerol-3-phosphate dehydrogenase (NADP) | sn-glycerol 3-phosphate + NADP+ ⇌ glycerone phosphate + NADPH + H+ | cytosol | 1.1.1.94 | g0414 | -
Alkaline phosphatase | glycerone phosphate + H2O → Dihydroxyacetone + phosphate | cytosol | 3.1.3.-, 3.1.3.1, 3.1.3.2 | g3390 | -
Aldehyde dehydrogenase (propanal, NADP) | Propanal + NADP+ + H2O → NADPH + 2 H+ + Propionate (n-C3:0) | cytosol | - | g1068 | -
Acetate-CoA ligase (ADP-forming) | ATP + CoA + Propionate (n-C3:0) → ADP + propanoyl-CoA + phosphate | cytosol | 6.2.1.13 | g3782 or g1128 | -
Phosphate acetyltransferase | propanoyl-CoA + phosphate → CoA + propanoyl phosphate | cytosol | 2.3.1.222, 2.3.1.8 | g2904 | -
2-methylcitrate synthase | oxaloacetate + propanoyl-CoA + H2O → CoA + (2S,3S)-2-methylcitrate + H+ | cytosol | 2.3.3.5 | g3229 | -
Malate decarboxylating oxidoreductase (decarboxylating) | (R)-malate + NAD+ → CO2 + NADH + pyruvate | cytosol | 1.1.1.83 | g0731 | -
Methylisocitrate lyase | (2R,3S)-2-methylisocitrate ⇌ pyruvate + succinate | cytosol | 4.1.3.30 | g3228 | -
D(-)-tartrate dehydratase | D-tartrate → oxaloacetate + H2O | cytosol | 4.2.1.81 | g3905 | -
D-fructose 6-phosphate phosphatase | beta-D-fructofuranose 6-phosphate + H2O → keto-D-fructose + phosphate | cytosol | - | g3390 or g3048 | -
2 deoxyglucose 6 phosphatase | 2 Deoxy D glucose 6 phosphate + H2O → 2 Deoxy D glucose + phosphate | cytosol | 3.1.3.68 | g3048 | -
Erythrose-4-phosphate phosphatase | D-erythrose 4-phosphate + H2O → phosphate + D-erythrose | cytosol | - | g3390 or g3048 | -
Phosphomannomutase | alpha-D-mannose 1-phosphate ⇌ D-mannose-6-phosphate | cytosol | 5.4.2.8 | g2440 | -
Mannose 6-phosphate phosphatase | D-mannose-6-phosphate + H2O → D-Mannose + phosphate | cytosol | - | g3048 | -
Trehalose-6-phosphate hydrolase | alpha,alpha-trehalose 6-phosphate + H2O → D-glucose-6-phosphate + D-Glucose | cytosol | 3.2.1.122, 3.2.1.93 | g3404 or g3411 | -
Phosphoglucomutase | alpha-D-glucopyranose 1-phosphate ⇌ D-glucose-6-phosphate | cytosol | 5.4.2.2, 5.4.2.5, 5.4.2.8 | g0542 or g3390 or g2440 | -
Mannonate oxidoreductase | D-mannonate + NAD+ ⇌ (2S,3S,4S)-2,3,4,6-tetrahydroxy-5-oxohexanoate + NADH + H+ | cytosol | 1.1.1.57 | g3006 | -
Phosphoglycolate phosphatase | 2-phosphoglycolate + H2O → glycolate + phosphate | cytosol | 3.1.3.18 | g3199 | -
Glycolate oxidase | glycolate + Ubiquinone-8 → ubiquinol-8 + glyoxylate | cytosol | - | g1103 and g1104 and g1105 | -
Glycolate oxidase | 2-Demethylmenaquinone 8 + glycolate → demethylmenaquinol-8 + glyoxylate | cytosol | - | g1103 and g1104 and g1105 | -
Glycolate oxidase | Menaquinone 8 + glycolate → glyoxylate + menaquinol-8 | cytosol | - | g1103 and g1104 and g1105 | -
5-dehydro-4-deoxyglucarate aldolase | 5-Dehydro-4-deoxy-D-glucarate → pyruvate + tartronate semialdehyde | cytosol | 4.1.2.20 | g0128 | -
Tartronate semialdehyde reductase | NADH + H+ + tartronate semialdehyde ⇌ (R)-glycerate + NAD+ | cytosol | 1.1.1.-, 1.1.1.60 | g3357 | -
Hydroxypyruvate isomerase | hydroxypyruvate ⇌ tartronate semialdehyde | cytosol | 5.3.1.22 | g3356 | -
D-fructose 1-phosphate phosphatase | D-Fructose 1-phosphate + H2O → keto-D-fructose + phosphate | cytosol | - | g3390 | -
Fructose-1-phosphate kinase | ATP + D-Fructose 1-phosphate → ADP + H+ + D-Fructose 1,6-bisphosphate | cytosol | 2.7.1.56 | g3396 | -
N-acetylglucosamine-6-phosphate deacetylase | N-Acetyl-D-glucosamine 6-phosphate + H2O → acetate + D-Glucosamine phosphate | cytosol | 3.5.1.25 | g3042 | -
2-oxopent-4-enoate hydratase | (2Z)-2-hydroxypenta-2,4-dienoate + H2O → 4-Hydroxy-2-oxopentanoate | cytosol | 4.2.1.80 | g2370 | -
4-hydroxy-2-oxopentanoate aldolase | 4-Hydroxy-2-oxopentanoate → acetaldehyde + pyruvate | cytosol | 4.1.2.-, 4.1.2.n4, 4.1.3.39 | g2372 | -
3-(3-hydroxy-phenyl)propionate hydroxylase | 3-(3-hydroxy-phenyl)propionate + NADH + oxygen + H+ → 3-(2,3-Dihydroxyphenyl)propanoate + NAD+ + H2O | cytosol | 1.14.13.127 | g1660 | -
3-hydroxycinnamate hydroxylase | 3-hydroxycinnamic acid + NADH + oxygen + H+ → 2,3-dihydroxicinnamic acid + NAD+ + H2O | cytosol | 1.14.13.127 | g1660 | -
Glycerol-2-phosphate phosphatase | glycerol 2-phosphate + H2O → glycerol + phosphate | cytosol | 3.1.3.19 | g2617 or g2814 | -
UDPgalactose pyrophosphohydrolase | UDPgalactose + H2O → Alpha-D-Galactose 1-phosphate + 2 H+ + UMP | cytosol | 3.6.1.45 | g2184 | -
UDP-N-acetyl-D-glucosamine pyrophosphohydrolase (periplasm) | UDP-N-acetyl-alpha-D-glucosamine + H2O → 2 H+ + UMP + N-Acetyl-D-glucosamine 1-phosphate | cytosol | 3.6.1.45 | g2184 | -
UDP-N-acetyl-D-galactosamine pyrophosphohydrolase (periplasm) | UDP-N-acetyl-D-galactosamine + H2O → N-acetyl-alpha-D-galactosamine 1-phosphate + 2 H+ + UMP | cytosol | 3.6.1.45 | g2184 | -
UDP-D-glucuronate pyrophosphohydrolase (periplasm) | UDP-alpha-D-glucuronate + H2O → D-Glucuronate 1-phosphate + 2 H+ + UMP | cytosol | - | g2184 | -
UDPglucose pyrophosphohydrolase | UDP-alpha-D-glucose + H2O → alpha-D-glucopyranose 1-phosphate + 2 H+ + UMP | cytosol | 3.6.1.45, 3.6.1.8, 3.6.1.9 | g2184 | -
3-Hydroxypropanal Dehydrogenase | 3-Hydroxypropanal + NAD+ + H2O → 3-hydroxypropanoate + NADH + 2 H+ | cytosol | - | g1468 | -
Lacaldehyde reductase (S-propane-1,2-diol forming) | (S)-lactaldehyde + NADPH + H+ → NADP+ + (S)-propane-1,2-diol | cytosol | - | g0803 | -
Propane-1,2-diol:NADP+ 1-oxidoreductase | (R)-lactaldehyde + NADPH + H+ → (R)-propane-1,2-diol + NADP+ | cytosol | 1.1.1.- | g0803 | -
3,5-cyclic-nucleotide phosphodiesterase | H2O + Cyclic diguanosine monophosphate → 5'-phosphoguanylyl(3'rarr5')guanosine + H+ | cytosol | - | g1598 or g1431 | -
2-methylisocitrate dehydratase | cis-2-methylaconitate + H2O ⇌ (2R,3S)-2-methylisocitrate | cytosol | 4.2.1.99 | g3230 or g3689 or g3688 | -
L-galactonate oxidoreductase | L-Galactonate + NAD+ → D-Tagaturonate + NADH + H+ | cytosol | 1.1.1. | g3531 | -
3-sulfolactaldehyde reductase | NADH + H+ + Sulpholactaldehyde → NAD+ + 2,3-Dihydroxypropane-1-sulfonate | cytosol | - | g0243 | -
2-hydroxyethyldisulfide reductase | 2 glutathione + 2-hydroxyethyldisulfide → glutathione disulfide + 2 Mercaptoethanol | cytosol | - | g2975 or g1100 | -
Phenylhydantoinase | Phenylhydantoin + H2O → Phenylureidoacetic acid | cytosol | - | g1435 | -
Hydroxyphenylacetyl-CoA thioesterase | 3,4-dihydroxyphenylacetyl-CoA + H2O → CoA + 3,4-dihydroxyphenylacetate + H+ | cytosol | - | g1631 | -
NADPH-dependent curcumin reductase | NADPH + H+ + Curcumin → NADP+ + Dihydrocurcumin | cytosol | - | g2800 | -
NADPH-dependent dihydrocurcumin reductase | NADPH + H+ + Dihydrocurcumin → NADP+ + Tetrahydrocurcumin | cytosol | - | g2800 | -
3-phosphohydroxypyruvate phosphatase | 3-phosphooxypyruvate + H2O → hydroxypyruvate + phosphate | cytosol | - | g2995 | -
Hydroxypyruvate reductase (NADPH) | NADPH + hydroxypyruvate + H+ → (R)-glycerate + NADP+ | cytosol | 1.1.1.-, 1.1.1.79, 1.1.1.81 | g3620 or g1049 | -
Hydroxypyruvate reductase (NADH) | NADH + hydroxypyruvate + H+ → (R)-glycerate + NAD+ | cytosol | 1.1.1.26, 1.1.1.29, 1.1.1.81 | g1049 | -
2-hydroxycyclohepta-1,4,6-triene-1-carboxyl-CoA thioesterase | 2-hydroxycyclohepta-1,4,6-triene-1-carboxyl-CoA + H2O → 2-hydroxycyclohepta-1,4,6-triene-1-carboxylate + CoA | cytosol | - | g1625 | -
Sulfoquinovosidase | H2O + 1-(?-D-sulfoquinovosyl)glycerol → glycerol + Sulphoquinovose | cytosol | - | g0123 | -
Phenylacetate-CoA ligase | ATP + CoA + phenylacetate → AMP + phenylacetyl-CoA + diphosphate | cytosol | 6.2.1.30 | g1633 | -
Ring 1,2-phenylacetyl-CoA epoxidase (NADPH) | phenylacetyl-CoA + NADPH + oxygen + H+ → NADP+ + H2O + Ring 1,2-epoxyphenylacetyl-CoA | cytosol | - | g1634 and g1635 and g1636 and g1637 and g1638 | -
Ring 1,2-epoxyphenylacetyl-CoA isomerase (oxepin-CoA forming) | Ring 1,2-epoxyphenylacetyl-CoA ⇌ 2-oxepin-2(3H)-ylideneacetyl-CoA | cytosol | - | g1629 | -
Oxepin-CoA hydrolase/ 3-oxo-5,6-dehydrosuberyl-CoA semialdehyde dehydrogenase (NADP+) | 2-oxepin-2(3H)-ylideneacetyl-CoA + NADP+ + 2 H2O → 3-oxo-5,6-didehydrosuberyl-CoA + NADPH + 2 H+ | cytosol | - | g1639 | -
3-oxo-5,6-dehydrosuberyl-CoA thiolase | CoA + 3-oxo-5,6-didehydrosuberyl-CoA → 2,3-dehydroadipyl-CoA + acetyl-CoA | cytosol | 2.3.1.223 | g1629 and g1632 | -
2,3-dehydroadipyl-CoA hydratase | 2,3-dehydroadipyl-CoA + H2O ⇌ (3S)-hydroxyadipyl-CoA | cytosol | 4.2.1.17 | g1628 | -
3-hydroxyadipyl-CoA dehydrogenase (NAD+) | (3S)-hydroxyadipyl-CoA + NAD+ ⇌ 3-oxoadipyl-CoA + NADH + H+ | cytosol | 1.1.1.157, 1.1.1.35 | g1630 | -
3-oxoadipyl-CoA thiolase | 3-oxoadipyl-CoA + CoA → acetyl-CoA + succinyl-CoA | cytosol | 2.3.1.16, 2.3.1.174 | g1632 | -
Acetyl-CoA:butyrate-CoA transferase | acetyl-CoA + Butyrate (n-C4:0) → acetate + butanoyl-CoA | cytosol | 2.8.3.8 | g2209 and g3925 | -
Acetyl-CoA:hexanoate-CoA transferase | acetyl-CoA + hexanoate → acetate + Hexanoyl-CoA (n-C6:0CoA) | cytosol | 2.8.3.8 | g2209 and g3925 | -
Acetyl-CoA:acetoacetyl-CoA transferase | acetoacetate + acetyl-CoA → acetoacetyl-CoA + acetate | cytosol | 2.8.3.8, 2.8.3.9 | g2209 and g3925 | -
Phenylacetyl-CoA thioesterase | phenylacetyl-CoA + H2O → CoA + phenylacetate + H+ | cytosol | - | g1631 | -
Phosphogluconate phosphatase | D-gluconate 6-phosphate + H2O → D-gluconate + phosphate | cytosol | - | g3390 or g1974 | -
Gluconokinase | ATP + D-gluconate → ADP + D-gluconate 6-phosphate + H+ | cytosol | 2.7.1.12 | g2982 | -
Gamma-glutamyl-gamma aminobutyric acid dehydrogenase | 4-(gamma-L-glutamylamino)butanal + NADP+ + H2O ⇌ 4-(gamma-L-glutamylamino)butanoate + NADPH + 2 H+ | cytosol | 1.2.1.- | g1468 | -
Gamma-glutamyl-gamma-aminobutyric acid hydrolase | 4-(gamma-L-glutamylamino)butanoate + H2O → 4-aminobutanoate + L-glutamate | cytosol | 3.5.1.94 | g1470 | -
Gamma glutamyl putrescine synthase | ATP + L-glutamate + putrescine → ADP + H+ + phosphate + Gamma-glutamyl-putrescine | cytosol | 6.3.1.11 | g1471 | -
Gamma glutamyl putrescine oxidase | oxygen + H2O + Gamma-glutamyl-putrescine → ammonium + 4-(gamma-L-glutamylamino)butanal + hydrogen peroxide | cytosol | - | g1472 | -

Genes: g2891, g1103, g1104, g1105, g3782, g1128, g3007, g0173, g2889, g0391, g1067, g1068, g2736, g2904, g0731, g3905, g3390, g3048, g2440, g3404, g3411, g3006, g3199, g0128, g1633, g2209, g3925, g0542, g1974, g3396, g3620, g1049, g3042, g0414, g2370, g2372, g1660, g3228, g2617, g2814, g3229, g2184, g3357, g1468, g1470, g1471, g0803, g2982, g1598, g1431, g3356, g1472, g3230, g3689, g3688, g3531, g1629, g1632, g1634, g1635, g1636, g1637, g1638, g1630, g1639, g1628, g0243, g2975, g1100, g1435, g1631, g2800, g2995, g1625, g0123